One subsystem of DHQTi (BioSystemsUM/BioISO), a genome-scale metabolic model of Escherichia coli str. K-12 substr. MG1655: 22 reactions and 23 genes.

1. 3-deoxy-D-arabino-heptulosonate 7-phosphate synthetase, EC 4.1.2.15
   D-Erythrose 4-phosphate + H2O + Phosphoenolpyruvate -> 2-Dehydro-3-deoxy-D-arabino-heptonate 7-phosphate + Phosphate  (cytoplasm)
   Genes: aroF [b2601] or aroG [b0754] or aroH [b1704]

2. 3-dehydroquinate synthase, EC 4.2.3.4
   2-Dehydro-3-deoxy-D-arabino-heptonate 7-phosphate -> 3-Dehydroquinate + Phosphate  (cytoplasm)
   Genes: aroB [b3389]

3. Quinate dehydrogenase, EC 1.1.1.24, 1.1.1.282
   NAD+ + Quinate <-> 3-Dehydroquinate + 2 H+ + NADH  (cytoplasm)
   Genes: ydiB [b1692]

4. phenylalanine transaminase, EC 2.6.1.58
   2-Oxoglutarate + L-Phenylalanine <-> L-Glutamate + Phenylpyruvate  (cytoplasm)
   Genes: tyrB [b4054] or aspC [b0928] or ilvE [b3770]

5. tyrosine transaminase, EC 2.6.1.5
   2-Oxoglutarate + L-Tyrosine <-> 3-(4-Hydroxyphenyl)pyruvate + L-Glutamate  (cytoplasm)
   Genes: tyrB [b4054] or aspC [b0928]

6. shikimate dehydrogenase, EC 1.1.1.25
   3-Dehydroshikimate + H+ + NADPH <-> NADP+ + Shikimate  (cytoplasm)
   Genes: ydiB [b1692] or aroE [b3281]

7. shikimate kinase, EC 2.7.1.71
   ATP + Shikimate -> ADP + H+ + Shikimate 5-phosphate  (cytoplasm)
   Genes: aroK [b3390] or aroL [b0388]

8. 3-phosphoshikimate 1-carboxyvinyltransferase, EC 2.5.1.19
   Phosphoenolpyruvate + Shikimate 5-phosphate <-> 5-O-(1-Carboxyvinyl)-3-phosphoshikimate + Phosphate  (cytoplasm)
   Genes: aroA [b0908]

9. chorismate synthase, EC 4.2.3.5
   5-O-(1-Carboxyvinyl)-3-phosphoshikimate -> chorismate + Phosphate  (cytoplasm)
   Genes: aroC [b2329]

10. anthranilate synthase, EC 4.1.3.27
   chorismate + L-Glutamine -> Anthranilate + L-Glutamate + H+ + Pyruvate  (cytoplasm)
   Genes: trpD [b1263] and trpE [b1264]

11. acetyl-CoA:anthranilate acetyltransferase, EC 2.3.1.118
   Acetyl-CoA + Anthranilate -> N-Acetylanthranilate + CoA  (cytoplasm)
   Genes: nhoA [b1463]

12. anthranilate phosphoribosyltransferase, EC 2.4.2.18
   Anthranilate + 5-Phospho-alpha-D-ribose 1-diphosphate -> Diphosphate + N-(5-Phospho-D-ribosyl)anthranilate  (cytoplasm)
   Genes: trpD [b1263]

13. phosphoribosylanthranilate isomerase (irreversible), EC 5.3.1.24
   N-(5-Phospho-D-ribosyl)anthranilate -> 1-(2-Carboxyphenylamino)-1-deoxy-D-ribulose 5-phosphate  (cytoplasm)
   Genes: trpC [b1262]

14. indole-3-glycerol-phosphate synthase, EC 4.1.1.48
   1-(2-Carboxyphenylamino)-1-deoxy-D-ribulose 5-phosphate + H+ -> C'-(3-Indolyl)-glycerol 3-phosphate + CO2 + H2O  (cytoplasm)
   Genes: trpC [b1262]

15. tryptophan synthase (indoleglycerol phosphate), EC 4.2.1.20
   C'-(3-Indolyl)-glycerol 3-phosphate + L-Serine -> Glyceraldehyde 3-phosphate + H2O + L-Tryptophan  (cytoplasm)
   Genes: trpA [b1260] and trpB [b1261]

16. Tryptophanase (L-tryptophan), EC 4.1.99.1
   H2O + L-Tryptophan <-> Indole + Ammonium + Pyruvate  (cytoplasm)
   Genes: tnaA [b3708]

17. tryptophan synthase (indole), EC 4.2.1.20
   Indole + L-Serine -> H2O + L-Tryptophan  (cytoplasm)
   Genes: trpA [b1260] and trpB [b1261]

18. tryptophan synthase (indoleglycerol phosphate), EC 4.2.1.20
   C'-(3-Indolyl)-glycerol 3-phosphate -> Glyceraldehyde 3-phosphate + Indole  (cytoplasm)
   Genes: trpA [b1260] and trpB [b1261]

19. chorismate mutase, EC 5.4.99.5
   chorismate -> Prephenate  (cytoplasm)
   Genes: pheA [b2599] or tyrA [b2600]

20. prephenate dehydrogenase, EC 1.3.1.12
   NAD+ + Prephenate -> 3-(4-Hydroxyphenyl)pyruvate + CO2 + NADH  (cytoplasm)
   Genes: tyrA [b2600]

21. prephenate dehydratase, EC 4.2.1.51
   H+ + Prephenate -> CO2 + H2O + Phenylpyruvate  (cytoplasm)
   Genes: pheA [b2599]

22. phospho-L-tyrosine phosphatase (periplasmic)
   H2O + Phosphotyrosine -> Phosphate + L-Tyrosine  (periplasm)
   Genes: aphA [b4055]

Subsystem: Tyrosine, Tryptophan, and Phenylalanine Metabolism